Lactobacillus salivarius strain CCuG45735 (Tjmoutinho/Lactobacillus): Alanine, aspartate and glutamate metabolism
Organism: Ligilactobacillus salivarius
12 reactions and 14 genes.
The model file names no subsystems; reactions are grouped by the subsystem or pathway that their identifiers have in BiGG, VMH, KEGG or MetaCyc, so a group may be only a fragment of its pathway.

1. Succinate-semialdehyde:NADP+ oxidoreductase, EC 1.2.1.16, 1.2.1.79
   H2O + NADP + 4-Oxobutanoate => NADPH + Succinate + 2 H+  (cytosol)
   Genes: 1624__SBML_DOT?SBML_DOT__peg_._1117

2. N-Acetyl-L-aspartate amidohydrolase, EC 3.5.1.15
   H2O + N-Acetyl-L-aspartate <=> Acetate + L-Aspartate  (cytosol)
   Genes: 1624__SBML_DOT?SBML_DOT__peg_._1367

3. L-Aspartate:ammonia ligase (AMP-forming), EC 6.3.1.1, 6.3.5.4
   ATP + NH3 + L-Aspartate => PPi + AMP + 2 H+ + L-Asparagine  (cytosol)
   Genes: 1624__SBML_DOT?SBML_DOT__peg_._823

4. L-Asparagine amidohydrolase, EC 3.5.1.1, 3.5.1.38
   H2O + L-Asparagine => NH3 + L-Aspartate  (cytosol)
   Genes: 1624__SBML_DOT?SBML_DOT__peg_._1038 or 1624__SBML_DOT?SBML_DOT__peg_._1139

5. L-Aspartate:2-oxoglutarate aminotransferase, EC 2.6.1.1
   2-Oxoglutarate + L-Aspartate <=> L-Glutamate + Oxaloacetate  (cytosol)
   Genes: 1624__SBML_DOT?SBML_DOT__peg_._1356 or 1624__SBML_DOT?SBML_DOT__peg_._534 or 1624__SBML_DOT?SBML_DOT__peg_._68

6. L-Glutamate:ammonia ligase (ADP-forming), EC 6.3.1.2
   ATP + NH3 + L-Glutamate => ADP + Phosphate + L-Glutamine + H+  (cytosol)
   Genes: 1624__SBML_DOT?SBML_DOT__peg_._400

7. L-Glutamate:NADP+ oxidoreductase (deaminating), EC 1.4.1.3, 1.4.1.4
   H2O + NADP + L-Glutamate <=> NADPH + NH3 + 2-Oxoglutarate + H+  (cytosol)
   Genes: 1624__SBML_DOT?SBML_DOT__peg_._1116

8. L-Citrulline:L-aspartate ligase (AMP-forming), EC 6.3.4.5
   ATP + L-Aspartate + Citrulline <=> PPi + AMP + 2 H+ + L-Argininosuccinate  (cytosol)
   Genes: 1624__SBML_DOT?SBML_DOT__peg_._142

9. 2-(Nomega-L-arginino)succinate arginine-lyase (fumarate-forming), EC 4.3.2.1
   L-Argininosuccinate <=> L-Arginine + Fumarate  (cytosol)
   Genes: 1624__SBML_DOT?SBML_DOT__peg_._141

10. Succinate-semialdehyde:NAD+ oxidoreductase, EC 1.2.1.16, 1.2.1.24
   H2O + NAD + 4-Oxobutanoate => NADH + Succinate + 2 H+  (cytosol)
   Genes: 1624__SBML_DOT?SBML_DOT__peg_._1117

11. Carbon-dioxide:ammonia ligase (ADP-forming,carbamate-phosphorylating), EC 6.3.4.16, 6.3.4.16-
   H2O + 2 ATP + CO2 + NH3 <=> 2 ADP + Phosphate + 3 H+ + Carbamoylphosphate  (cytosol)
   Genes: 1624__SBML_DOT?SBML_DOT__peg_._177

12. L-Alanine:NAD+ oxidoreductase (deaminating), EC 1.4.1.1
   H2O + NAD + L-Alanine <=> NADH + NH3 + Pyruvate + H+  (cytosol)
   Genes: 1624__SBML_DOT?SBML_DOT__peg_._1780